One subsystem of Lactobacillus agilis strain La3 (Tjmoutinho/Lactobacillus), a genome-scale metabolic model of Ligilactobacillus agilis: 11 reactions and 14 genes.
The model file names no subsystems; reactions are grouped by the subsystem or pathway that their identifiers have in BiGG, VMH, KEGG or MetaCyc, so a group may be only a fragment of its pathway.

reaction | equation | compartment | EC | gene rule | PMID
Succinate-semialdehyde:NADP+ oxidoreductase | H2O + NADP + 4-Oxobutanoate => NADPH + Succinate + 2 H+ | cytosol | 1.2.1.16, 1.2.1.79 | 1601_._9_._peg_._1595 or 1601_._9_._peg_._1723 | -
N-Acetyl-L-aspartate amidohydrolase | H2O + N-Acetyl-L-aspartate <=> Acetate + L-Aspartate | cytosol | 3.5.1.15 | 1601_._9_._peg_._2103 | -
L-aspartate:L-glutamine amido-ligase (AMP-forming) | H2O + ATP + L-Aspartate + L-Glutamine => PPi + AMP + L-Glutamate + 2 H+ + L-Asparagine | cytosol | 6.3.5.4 | 1601_._9_._peg_._1084 | -
L-Glutamate:ammonia ligase (ADP-forming) | ATP + NH3 + L-Glutamate => ADP + Phosphate + L-Glutamine + H+ | cytosol | 6.3.1.2 | 1601_._9_._peg_._1344 | -
L-Glutamate:NADP+ oxidoreductase (deaminating) | H2O + NADP + L-Glutamate <=> NADPH + NH3 + 2-Oxoglutarate + H+ | cytosol | 1.4.1.3, 1.4.1.4 | 1601_._9_._peg_._1508 | -
L-Aspartate:2-oxoglutarate aminotransferase | 2-Oxoglutarate + L-Aspartate <=> L-Glutamate + Oxaloacetate | cytosol | 2.6.1.1 | 1601_._9_._peg_._1602 or 1601_._9_._peg_._1849 or 1601_._9_._peg_._1912 or 1601_._9_._peg_._941 | -
L-Asparagine amidohydrolase | H2O + L-Asparagine => NH3 + L-Aspartate | cytosol | 3.5.1.1, 3.5.1.38 | 1601_._9_._peg_._234 | -
L-Citrulline:L-aspartate ligase (AMP-forming) | ATP + L-Aspartate + Citrulline <=> PPi + AMP + 2 H+ + L-Argininosuccinate | cytosol | 6.3.4.5 | 1601_._9_._peg_._1680 | -
2-(Nomega-L-arginino)succinate arginine-lyase (fumarate-forming) | L-Argininosuccinate <=> L-Arginine + Fumarate | cytosol | 4.3.2.1 | 1601_._9_._peg_._1679 | -
Succinate-semialdehyde:NAD+ oxidoreductase | H2O + NAD + 4-Oxobutanoate => NADH + Succinate + 2 H+ | cytosol | 1.2.1.16, 1.2.1.24 | 1601_._9_._peg_._1595 or 1601_._9_._peg_._1723 | -
Carbon-dioxide:ammonia ligase (ADP-forming,carbamate-phosphorylating) | H2O + 2 ATP + CO2 + NH3 <=> 2 ADP + Phosphate + 3 H+ + Carbamoylphosphate | cytosol | 6.3.4.16, 6.3.4.16- | 1601_._9_._peg_._1540 | -

Subsystem: Alanine, aspartate and glutamate metabolism